DNA replication - Francisella philomiragia O#319-029
KEGG pathway fpi03030
Organism: Francisella philomiragia O#319-029 (Prokaryotes > Bacteria > other Gammaproteobacteria > Francisella)
Derived from the reference map by orthology, which does not show that the pathway is active here.
Class: Genetic Information Processing > Replication and repair

## Genes
* dnaQ (BF30_1907): DNA polymerase III, epsilon subunit [K02342; EC 2.7.7.7]
* dnaE (BF30_528): DNA polymerase III, alpha subunit [K02337; EC 2.7.7.7]
* dnaX (BF30_863): DNA polymerase III, subunit gamma and tau [K02343; EC 2.7.7.7]
* BF30_461: hypothetical protein [K02341; EC 2.7.7.7]
* holA (BF30_854): DNA polymerase III, delta subunit [K02340; EC 2.7.7.7]
* BF30_820: DNA polymerase III chi subunit, HolC family protein [K02339; EC 2.7.7.7]
* dnaN (BF30_1062): DNA polymerase III, beta subunit [K02338; EC 2.7.7.7]
* dnaB (BF30_1965): replicative DNA helicase [K02314; EC 5.6.2.3]
* dnaG (BF30_1981): DNA primase [K02316; EC 2.7.7.101]
* ssb (BF30_909): single-stranded DNA-binding family protein [K03111]
* BF30_1790: RNase H family protein [K03469; EC 3.1.26.4]
* BF30_1652: ribonuclease HII family protein [K03470; EC 3.1.26.4]
* polA (BF30_1247): DNA polymerase I [K02335; EC 2.7.7.7]
* ligA (BF30_1593): DNA ligase, NAD-dependent [K01972; EC 6.5.1.2]
